Organism: Bos taurus
Category: Metabolite Pathway / Metabolic
Propagated by homology from SMP0026215

## Reactions among these elements
1. Dihydroxyacetone phosphate + NADH => Glycerol 3-phosphate + NAD; enzyme: Glycerol-3-phosphate dehydrogenase [NAD(+)], cytoplasmic (GPD1)
2. Eicosanoyl-CoA + Glycerol 3-phosphate => Coenzyme A + LysoPA(20:0/0:0); enzyme: Glycerol-3-phosphate acyltransferase (GNPAT)
3. LysoPA(20:0/0:0) + Pentadecanoyl-CoA => Coenzyme A + PA(20:0/15:0); enzyme: 1-Acyl-sn-glycerol-3-phosphate acyltransferase (AGPAT1)
4. PA(20:0/15:0) + Water => DG(20:0/15:0/0:0) + Phosphate; enzyme: Phosphatidate phosphatase
5. DG(20:0/15:0/0:0) + Octanoyl-CoA => TG(20:0/15:0/8:0) + Coenzyme A; enzyme: Diacylglycerol O-acyltransferase

## Proteins
Glycerol-3-phosphate dehydrogenase [NAD(+)], cytoplasmic (GPD1, Q5EA88)

## Metabolites
Coenzyme A; DG(20:0/15:0/0:0); Dihydroxyacetone phosphate; Eicosanoyl-CoA; Glycerol 3-phosphate; Hydrogen Ion; LysoPA(20:0/0:0); NAD; NADH; Octanoyl-CoA; PA(20:0/15:0); Pentadecanoyl-CoA; Phosphate; TG(20:0/15:0/8:0); Water

## Summary
A triglyceride (TG, triacylglycerol, TAG, or triacylglyceride) is an ester derived from glycerol and three fatty acids. Triglycerides are the main constituents of body fat in humans and other animals, as well as vegetable fat. They are also present in the blood to enable the bidirectional transference of adipose fat and blood glucose from the liver, and are a major component of human skin oils. (Wikipedia) De novo biosynthesis of triglycerides is also known as the phosphatidic acid pathway, and it is mainly associated with the liver and adipose tissue. All membrane-localized enzymes are coloured dark green in the image. First, dihydroxyacetone phosphate (or glycerone phosphate) from glycolysis is used by the cytosolic enzyme glycerol-3-phosphate dehydrogenase [NAD(+)] to synthesize sn-glycerol 3-phosphate. Second, the mitochondrial outer membrane enzyme glycerol-3-phosphate acyltransferase esterifies an acyl-group to the sn-1 position of sn-glycerol 3-phosphate to form 1-acyl-sn-glycerol 3-phosphate (lysophosphatidic acid or LPA). The next three steps are localized to the endoplasmic reticulum membrane. The enzyme 1-acyl-sn-glycerol-3-phosphate acyltransferase converts LPA into phosphatidic acid (1,2-diacyl-sn-glycerol 3-phosphate) by esterifying an acyl-group to the sn-2 position of the glycerol backbone. Next, magnesium-dependent phosphatidate phosphatase catalyzes the conversion of phosphatidic acid into diacylglycerol. Last, the enzyme diacylglycerol O-acyltransferase synthesizes triacylglycerol from diacylglycerol and a fatty acyl-CoA.

## References
PMID 16305752, PMID 16276094, PMID 11860120, PMID 19393038, PMID 11827942, PMID 12077321

Pathway: De Novo Triacylglycerol Biosynthesis TG(20:0/15:0/8:0) (SMP0158261)